Glyoxylate and dicarboxylate metabolism in Bacillus pseudomycoides Rock3 17
Subsystem of AGORA2 Bacillus pseudomycoides Rock3 17, a genome-scale metabolic model of Bacillus pseudomycoides Rock3 17, version 2.01. It holds 11 reactions and 18 genes.

1. (R)-3-Hydroxybutanoyl-CoA:NADP+ oxidoreductase
   (R)-3-hydroxybutanoyl-CoA(4-) + Nicotinamide adenine dinucleotide phosphate ⇌ Acetoacetyl-CoA + proton + Nicotinamide adenine dinucleotide phosphate - reduced  (cytosol)
   Genes: Bacillus_pseudomycoides_Rock3_17__.RAST.CDS.1226

2. Formate Dehydrogenase, EC 1.2.1.2
   Formate + Nicotinamide adenine dinucleotide → Carbon dioxide + Nicotinamide adenine dinucleotide - reduced  (cytosol)
   Genes: (Bacillus_pseudomycoides_Rock3_17__.RAST.CDS.542 or Bacillus_pseudomycoides_Rock3_17__.RAST.CDS.1732) or (Bacillus_pseudomycoides_Rock3_17__.RAST.CDS.1729 or Bacillus_pseudomycoides_Rock3_17__.RAST.CDS.541)

3. glu-L[c]:ferredoxin oxidoreductase (transaminating), EC 1.4.7.1
   Oxidized ferredoxin + 2 L-glutamate ⇌ 2-Oxoglutarate + Reduced ferredoxin + L-glutamine  (cytosol)
   Genes: 526999.3.4396_5.peg

4. Glyoxylate synthase, reversible, EC 2.3.3.9
   Coenzyme A + proton + L-malate ⇌ Acetyl-CoA + glyoxylate + Water  (cytosol)
   Genes: 526999.3.1925_44.peg

5. Glyoxylate Oxidase
   glyoxylate + Water + Nicotinamide adenine dinucleotide → 2 proton + Nicotinamide adenine dinucleotide - reduced + oxalate(2-)  (cytosol)
   Genes: Bacillus_pseudomycoides_Rock3_17__.RAST.CDS.2963 or Bacillus_pseudomycoides_Rock3_17__.RAST.CDS.6120 or Bacillus_pseudomycoides_Rock3_17__.RAST.CDS.1257

6. Glycolate dehydrogenase (NAD), EC 1.1.1.26
   glyoxylate + proton + Nicotinamide adenine dinucleotide - reduced → glycolate + Nicotinamide adenine dinucleotide  (cytosol)
   Genes: (Bacillus_pseudomycoides_Rock3_17__.RAST.CDS.1118 or Bacillus_pseudomycoides_Rock3_17__.RAST.CDS.4441) and (Bacillus_pseudomycoides_Rock3_17__.RAST.CDS.4441 or Bacillus_pseudomycoides_Rock3_17__.RAST.CDS.1118)

7. Glycolate oxidase, EC 1.1.3.15
   glycolate + O2 → glyoxylate + Hydrogen peroxide  (cytosol)
   Genes: Bacillus_pseudomycoides_Rock3_17__.RAST.CDS.1246 and unknown gene

8. Glycolate Dehydrogenase (NADP), EC 1.1.1.79
   glyoxylate + proton + Nicotinamide adenine dinucleotide phosphate - reduced → glycolate + Nicotinamide adenine dinucleotide phosphate  (cytosol)
   Genes: (Bacillus_pseudomycoides_Rock3_17__.RAST.CDS.1118 or Bacillus_pseudomycoides_Rock3_17__.RAST.CDS.4441) and (Bacillus_pseudomycoides_Rock3_17__.RAST.CDS.4441 or Bacillus_pseudomycoides_Rock3_17__.RAST.CDS.1118)

9. Phosphoglycolate Phosphatase, EC 3.1.3.18
   2-phosphonatoglycolate(3-) + Water → glycolate + hydrogenphosphate  (cytosol)
   Genes: Bacillus_pseudomycoides_Rock3_17__.RAST.CDS.1950 or Bacillus_pseudomycoides_Rock3_17__.RAST.CDS.1861 or Bacillus_pseudomycoides_Rock3_17__.RAST.CDS.3855 or Bacillus_pseudomycoides_Rock3_17__.RAST.CDS.1951

10. tartronate semialdehyde reductase irreversible
   2-Hydroxy-3-oxopropanoate + proton + Nicotinamide adenine dinucleotide - reduced → D-glycerate + Nicotinamide adenine dinucleotide  (cytosol)
   Genes: Bacillus_pseudomycoides_Rock3_17__.RAST.CDS.3438

11. tartronate semialdehyde reductase, NADP, EC 1.1.1.60
   2-Hydroxy-3-oxopropanoate + proton + Nicotinamide adenine dinucleotide phosphate - reduced ⇌ D-glycerate + Nicotinamide adenine dinucleotide phosphate  (cytosol)
   Genes: Bacillus_pseudomycoides_Rock3_17__.RAST.CDS.3438